Galactose metabolism in Streptococcus mutans NV1996
Subsystem of AGORA2 Streptococcus mutans NV1996, a genome-scale metabolic model of Streptococcus mutans NV1996, version 2.01. It holds 11 reactions and 16 genes.

1. 6-phospho-beta-galactosidase (6PGALSZ), EC 3.2.1.85
   H2O + Lactose 6-phosphate <=> 6-Phospho-D-galactose + D-glucose  (cytosol)

2. 6-phospho-beta-galactosidase (6PGALSZ2i), EC 3.2.1.85
   H2O + Lactose 6-phosphate <=> 6-Phospho-D-galactose + beta D-glucose  (cytosol)
   Genes: WP_002263058.1 or SMU77_RS07670

3. galactose-6-phosphate isomerase (GAL6PI), EC 5.3.1.26
   6-Phospho-D-galactose <=> D-Tagatose 6-phosphate  (cytosol)
   Genes: SMU77_RS09665 or SMU77_RS09660

4. 2-dehydro-3-deoxy-6-phosphogalactonate aldolase (DDPGALA), EC 4.1.2.21
   2-Dehydro-3-deoxy-D-galactonate 6-phosphate <=> Glyceraldehyde 3-phosphate + Pyruvate  (cytosol)
   Genes: WP_002290920.1 or SMU77_RS08230

5. Tagatose-bisphosphate aldolase (TGBPA), EC 4.1.2.40
   D-Tagatose 1,6-biphosphate <=> Dihydroxyacetone phosphate + Glyceraldehyde 3-phosphate  (cytosol)

6. Galactokinase (GALK), EC 2.7.1.6
   ATP + D-Galactose => ADP + D-galactopyranose 1-phosphate + H+  (cytosol)
   Genes: SMU77_RS04155 or WP_002262879.1

7. Galactose-1-Phosphate Uridylyltransferase (GALT), EC 2.7.7.10, 2.7.7.64
   D-galactopyranose 1-phosphate + H+ + UTP <=> Diphosphate + UDP-D-galactose(2-)  (cytosol)
   Genes: WP_002291498.1 or SMU77_RS04160

8. UDPglucose 4-Epimerase (UDPG4E), EC 5.1.3.2
   UDPglucose <=> UDP-D-galactose(2-)  (cytosol)
   Genes: WP_002291497.1 or SMU77_RS03710 or SMU77_RS04165

9. UDPglucose-Hexose-1-Phosphate Uridylyltransferase (UGLT), EC 2.7.7.12
   D-galactopyranose 1-phosphate + UDPglucose <=> D-Glucose 1-phosphate + UDP-D-galactose(2-)  (cytosol)

10. UTP-Glucose-1-Phosphate Uridylyltransferase (GALU), EC 2.7.7.9
   D-Glucose 1-phosphate + H+ + UTP <=> Diphosphate + UDPglucose  (cytosol)
   Genes: SMU77_RS06140 or galU

11. 1,4-Lactone hydroxyacylhydrolase (LHAH)
   1,4-Lactone + H2O <=> 4-Hydroxyacid + H+  (cytosol)
   Genes: WP_002267295.1